# Cyanoamino acid metabolism - Lactococcus sp. KTH0-1S
KEGG pathway lakt00460
Organism: Lactococcus sp. KTH0-1S (Prokaryotes > Bacteria > Bacilli > Lactococcus)
Genes are placed on KEGG's reference pathway by orthology. The organism may not use every step.
Only part of this genome's gene assignments is listed here.
Class: Metabolism > Metabolism of other amino acids

[Reactions]
  Glycine <=> L-Serine. 5,10-Methylenetetrahydrofolate + Glycine + H2O <=> Tetrahydrofolate + L-Serine (R00945, EC 2.1.2.1). Catalysed by glycine hydroxymethyltransferase: glyA (ACRYLU_02975).
